One subsystem of AGORA2 Escherichia coli KTE128, a genome-scale metabolic model of Escherichia coli KTE128, version 2.01: 13 reactions and 14 genes.

1. adenylsuccinate lyase, EC 4.3.2.2
   N6-(1,2-Dicarboxyethyl)-AMP <-> AMP + Fumarate  (cytosol)
   Genes: (WP_000423742.1 or WIQ_RS17015) or (WIQ_RS17015 or WP_000423742.1)

2. adenylosuccinate lyase, EC 4.3.2.2
   (S)-2-[5-Amino-1-(5-phospho-D-ribosyl)imidazole-4-carboxamido]succinate <-> 5-Amino-1-(5-Phospho-D-ribosyl)imidazole-4-carboxamide + Fumarate  (cytosol)
   Genes: (WP_000423742.1 or WIQ_RS17015) or (WIQ_RS17015 or WP_000423742.1)

3. Phosphoribosylaminoimidazolecarboxamide Formyltransferase, EC 2.1.2.3
   10-Formyltetrahydrofolate + 5-Amino-1-(5-Phospho-D-ribosyl)imidazole-4-carboxamide <-> 5-Formamido-1-(5-phospho-D-ribosyl)imidazole-4-carboxamide + 5,6,7,8-Tetrahydrofolate  (cytosol)
   Genes: 1169383.3.4354_12.peg

4. IMP Cyclohydrolase, EC 2.1.2.3, 3.5.4.10
   H2O + IMP <-> 5-Formamido-1-(5-phospho-D-ribosyl)imidazole-4-carboxamide  (cytosol)
   Genes: 1169383.3.4354_12.peg

5. Glutamine Phosphoribosyldiphosphate Amidotransferase, EC 2.4.2.14
   L-glutamine + H2O + 5-Phospho-alpha-D-ribose 1-diphosphate -> L-glutamate + Diphosphate + 5-Phospho-beta-D-ribosylamine  (cytosol)
   Genes: 1169383.3.2547.peg

6. phosphoribosylglycinamide synthetase, EC 6.3.4.13
   ATP + Glycine + 5-Phospho-beta-D-ribosylamine -> ADP + N1-(5-Phospho-D-ribosyl)glycinamide + H+ + phosphate  (cytosol)
   Genes: 1169383.3.4353.peg

7. phosphoribosylglycinamide formyltransferase, irreversible, EC 2.1.2.2
   10-Formyltetrahydrofolate + N1-(5-Phospho-D-ribosyl)glycinamide -> N2-Formyl-N1-(5-phospho-D-ribosyl)glycinamide + H+ + 5,6,7,8-Tetrahydrofolate  (cytosol)
   Genes: 1169383.3.2057_4.peg or 1169383.3.2709_3.peg

8. Phosphoribosylformylglycinamidine Synthase, EC 6.3.5.3
   ATP + N2-Formyl-N1-(5-phospho-D-ribosyl)glycinamide + L-glutamine + H2O -> ADP + 2-(Formamido)-N1-(5-phospho-D-ribosyl)acetamidine + L-glutamate + H+ + phosphate  (cytosol)
   Genes: 1169383.3.2774_5_6.peg or 1169383.3.2774_5_6.peg

9. phosphoribosylaminoimidazole synthase, EC 6.3.3.1
   ATP + 2-(Formamido)-N1-(5-phospho-D-ribosyl)acetamidine -> ADP + 5-amino-1-(5-phospho-D-ribosyl)imidazole + 2 H+ + phosphate  (cytosol)
   Genes: 1169383.3.2708_8.peg

10. Phosphoribosylaminoimidazole carboxylase, EC 4.1.1.21
   5-amino-1-(5-phospho-D-ribosyl)imidazole + ATP + Bicarbonate -> 5-amino-1-(5-phospho-D-ribosyl)imidazole-4-carboxylate + ADP + H+ + phosphate  (cytosol)
   Genes: 1169383.3.671_9.peg

11. phosphoribosylaminoimidazolesuccinocarboxamide synthase, EC 6.3.2.6
   5-amino-1-(5-phospho-D-ribosyl)imidazole-4-carboxylate + L-aspartate + ATP -> (S)-2-[5-Amino-1-(5-phospho-D-ribosyl)imidazole-4-carboxamido]succinate + ADP + H+ + phosphate  (cytosol)
   Genes: 1169383.3.2685_10.peg

12. GAR transformylase-T, EC 2.1.2.-
   ATP + Formate + N1-(5-Phospho-D-ribosyl)glycinamide -> ADP + N2-Formyl-N1-(5-phospho-D-ribosyl)glycinamide + H+ + phosphate  (cytosol)
   Genes: WIQ_RS13790 or WP_000173461.1

13. Insosine Kinase, EC 2.7.1.73
   ATP + Inosine -> ADP + H+ + IMP  (cytosol)
   Genes: WIQ_RS20660

Genes: WP_000423742.1, WIQ_RS17015, 1169383.3.4354_12.peg, 1169383.3.671_9.peg, 1169383.3.2057_4.peg, 1169383.3.2709_3.peg, WIQ_RS13790, WP_000173461.1, 1169383.3.2547.peg, WIQ_RS20660, 1169383.3.4353.peg, 1169383.3.2708_8.peg, 1169383.3.2685_10.peg, 1169383.3.2774_5_6.peg

Subsystem: Purine synthesis